One subsystem of Aliivibrio_salmonicida_A_A25_bc69_testmultiplegenomes (TheMEMOLab/SalmonMicrobialGenomeAtlas_SMGA), a genome-scale metabolic model of Aliivibrio salmonicida: 5 reactions and 8 genes.

reaction | equation | compartment | EC | gene rule | PMID
Sulfate adenyltransferase | ATP + GTP + H2O + sulfate -> 5-adenylyl sulfate(2-) + GDP + phosphate + Diphosphate | cytosol | 2.7.7.4 | Aliivibrio_salmonicida_A_A25_bc69__testmultiplegenomes.RAST.CDS.297 and Aliivibrio_salmonicida_A_A25_bc69__testmultiplegenomes.RAST.CDS.298 | -
sulfite reductase (NADPH2) | 3 H2O + Hydrogen sulfide + 3 NADP+ <-> 5 H+ + 3 NADPH + Sulfite | cytosol | 1.8.1.2 | (Aliivibrio_salmonicida_A_A25_bc69__testmultiplegenomes.RAST.CDS.278 or Aliivibrio_salmonicida_A_A25_bc69__testmultiplegenomes.RAST.CDS.279) and Aliivibrio_salmonicida_A_A25_bc69__testmultiplegenomes.RAST.CDS.277 | -
Thiosulfate Sulfurtransferase | hydrogen cyanide + thiosulfate(2-) <-> H+ + Sulfite + thiocyanate | cytosol | - | Aliivibrio_salmonicida_A_A25_bc69__testmultiplegenomes.RAST.CDS.2722 | -
AMP,sulfite:thioredoxin-disulfide oxidoreductase(adenosine-5-phosphosulfate-forming) | H2O + Phosphoadenosine phosphosulfate + Reduced thioredoxin -> AMP + 2 H+ + phosphate + Sulfite + Oxidized thioredoxin | cytosol | - | Aliivibrio_salmonicida_A_A25_bc69__testmultiplegenomes.RAST.CDS.280 | -
Thioredoxin reductase (EC 1.8.1.9) | H+ + NADPH + Oxidized thioredoxin <-> NADP+ + Reduced thioredoxin | cytosol | - | Aliivibrio_salmonicida_A_A25_bc69__testmultiplegenomes.RAST.CDS.1918 | -

Subsystem: Sulfur metabolism